SRR9222101.asm1 (Gibbons-Lab/2021_microbiome_course_data): genome-scale metabolic model of an organism or community that the file does not name
File SRR9222101.asm1.xml.gz in the GitHub repository Gibbons-Lab/2021_microbiome_course_data.
Description: This model was built with CarveMe version 1.5.1

The model has 1929 reactions, 1195 metabolites and 659 genes. Metabolites by compartment: cytosol 831, extracellular space 195, periplasm 169.
The model file names no subsystems; reactions are grouped by the subsystem or pathway that their identifiers have in BiGG, VMH, KEGG or MetaCyc, so a group may be only a fragment of its pathway.

Subsystems (reactions, genes):
- Exchange and demand reactions: 195, 0
- Transport: 147, 138
- Transport, Inner Membrane: 131, 82
- Nucleotide Salvage Pathway: 107, 69
- Alternate Carbon Metabolism: 97, 92
- Cofactor and Prosthetic Group Biosynthesis: 87, 66
- Glycerophospholipid metabolism: 78, 12
- Amino Acid Metabolism: 52, 23
- Nucleotide Metabolism: 49, 18
- Transport, Outer Membrane Porin: 46, 1
- Membrane Lipid Metabolism: 43, 14
- Inorganic Ion Transport and Metabolism: 42, 37
- Arginine and proline metabolism: 36, 25
- Cell Envelope Biosynthesis: 34, 26
- Reactions with no subsystem: 31, 14
- Transport, extracellular: 31, 46
- Glycolysis / Gluconeogenesis: 29, 37
- Methionine Metabolism: 28, 21
- PHAs Metabolism: 25, 1
- Purine and Pyrimidine Biosynthesis: 25, 33
- Valine, leucine, and isoleucine metabolism: 22, 17
- Tyrosine, Tryptophan, and Phenylalanine Metabolism: 22, 16
- Pyrimidine metabolism: 18, 5
- Fatty Acid Metabolism: 18, 6
- Murein Recycling: 17, 12
- Pyruvate metabolism: 16, 27
- Cofactor and Prosthetic Group Metabolism: 16, 15
- Amino acids and related molecules: 16, 11
- Butanoate metabolism: 15, 13
- Threonine and Lysine Metabolism: 15, 20
- Pentose phosphate pathway: 15, 22
- Folate Metabolism: 14, 9
- Histidine metabolism: 14, 10
- Carbohydrates and related molecules: 13, 9
- Cysteine Metabolism: 12, 12
- Lipids: 12, 10
- ATP-driven transport: 12, 13
- Starch and sucrose metabolism: 11, 13
- Oxidative Phosphorylation: 11, 17
- Purine metabolism: 10, 6
- Murein Biosynthesis: 10, 7
- Nucleotides and nucleic acids: 9, 4
- Glycine, serine and threonine metabolism: 9, 7
- Transport, Outer Membrane: 9, 0
- Valine, leucine and isoleucine degradation: 9, 6
- Glycine and Serine Metabolism: 9, 15
- Citric Acid Cycle: 8, 8
- Alanine and Aspartate Metabolism: 8, 11
- Metabolite Repair: 8, 2
- Fructose and mannose metabolism: 7, 10
- Glutamate metabolism: 7, 10
- Carbohydrate Metabolism: 6, 4
- Fatty Acid Degradation: 6, 5
- Nitrogen metabolism: 6, 4
- Terpenoid backbone biosynthesis: 6, 3
- Polyprenyl Metabolism: 6, 3
- Transport, ABC system: 5, 9
- Nucleotides: 5, 2
- Redox Metabolism: 5, 5
- Methylglyoxal Metabolism: 5, 7
- Phenylalanine, tyrosine and tryptophan biosynthesis: 5, 3
- Pyrimidine catabolism: 5, 3
- PEP-dependent transporter: 5, 17
- Galactose metabolism: 5, 3
- Fatty acid activation: 5, 2
- Fatty acid synthesis: 4, 7
- Iron uptake and metabolism: 4, 1
- Anaplerotic Reactions: 4, 4
- NAD Metabolism: 4, 4
- Secondary transporters: 4, 3
- Energy Production and Conversion: 3, 3
- Amino acid metabolism: Valine, Leucine and Isoleucine biosynthesis: 3, 4
- Riboflavin metabolism: 3, 5
- Purine metabolism (De novo): 3, 3
- Glycerolipid metabolism: 3, 3
- Alternate Carbon and Nitrogen source, D Amino acids Metabolism: 3, 1
- Glyoxylate and dicarboxylate metabolism: 3, 5
- Folate biosynthesis: 3, 0
- Glyoxylate Metabolism: 3, 5
- Lipid Metabolism: 3, 3
- Central Metabolism: 3, 3
- Coenzymes and prosthetic groups: 3, 2
- Transport of unknown mechanism: 2, 0
- Selenoamino acid metabolism: 2, 2
- aminophosphonate metabolism: 2, 1
- Phosphonate and phosphinate metabolism: 2, 1
- Tryptophan metabolism: 2, 2
- Vitamin B12 and protoheme metabolism: 2, 2
- beta-Alanine metabolism: 2, 1
- Aromatic Compound degradation: 2, 1
- Phenylacetyl-CoA pathway: 2, 2
- Phosphate and sulfur: 2, 0
- Oxidoreduction of electron transfer metabolites: 2, 2
- Alternate Carbon source: 2, 4
- Xylan Metabolism: 2, 1
- Glutathione metabolism: 2, 2
- Stickland Reaction: 2, 1
- Transport, solvent extrusion: 2, 1
- Vitamins and Cofactor Biosynthesis: 2, 2
- Nicotinate and nicotinamide metabolism: 2, 1
- Biomass and maintenance functions: 2, 2
- Ubiquinone and other terpenoid-quinone biosynthesis: 2, 0
- TCA cycle: 2, 3
- Gluconeogenesis: 2, 1
- Phosphonate and phosphate metabolism: 2, 1
- Aminosugar metabolism: 2, 2
- Cell Wall/Membrane/Envelope Metabolism: 2, 2
- 1 2 Propanediol Catabolism: 1, 0
- Alternate Carbon: 1, 1
- Benzoate degradation: 1, 1
- Aromatic Acid Breakdown: 1, 1
- Aminosugars metabolism: 1, 1
- Alternate Carbon, Butanediol Metabolism: 1, 1
- Amino acid metabolism: Cysteine and Methionine metabolism: 1, 1
- IMP Biosynthesis: 1, 1
- Lysine degradation: 1, 0
- Cofactor and Prosthetic Group Biosynthesis, Pantothenate and CoA Biosynthesis: 1, 1
- Sulfur metabolism: 1, 1
- Carbon metabolism: 1, 1
- Alternate Carbon and Nitrogen source, Ectoine Metabolism: 1, 0
- Lysine biosynthesis: 1, 1
- Pyrimidine Biosynthesis: 1, 1
- Methionine Salvage: 1, 0
- Energy Metabolism: 1, 2
- Methane metabolism: 1, 2
- One carbon pool by folate: 1, 1
- Membrane bioenergetics: 1, 0
- Cholesterol metabolism: 1, 2
- Amino acid metabolism: Alanine, Aspartate and Glutamate metabolism: 1, 1
- Calvin cycle/Pentose phosphate pathway: 1, 0
- Teichoic acid biosynthesis: 1, 1
- Sulfite metabolism: 1, 0
- Citrate cycle (TCA cycle): 1, 1
- Fatty acid elongation: 1, 5
- Lysine metabolism: 1, 1
- Photosynthesis: 1, 1
- Cofactor and Prosthetic Group Biosynthesis, Terpenoid backbone biosynthesis: 1, 1
- Propanoate metabolism: 1, 0
- Cofactor biosynthesis: Folate biosynthesis: 1, 1
- Other: 1, 0
- NO3 transport: 1, 0
- Photorespiration/Glyoxylate Degredation: 1, 1
- Porphyrin and chlorophyll metabolism: 1, 1
- Aromatic Compounds Degradation, Phenylacetyl CoA Catabolom: 1, 0
- Phenylalanine metabolism: 1, 0
- CoA Biosynthesis: 1, 1
- Translation: 1, 2
- Thiamine metabolism: 1, 1
- Amino sugar and nucleotide sugar metabolism: 1, 1
- Channel-type facilitator: 1, 3

Biomass reaction Biomass reaction: 0.000223 10-Formyltetrahydrofolate + 0.513689 L-Alanine + 0.000223 S-Adenosyl-L-methionine + 0.295792 L-Arginine + 0.241055 L-Asparagine + 0.241055 L-Aspartate + 54.1248 ATP + 0.005205 Calcium + 0.005205 Chloride + 0.000576 Coenzyme A + 0.0001 Co2+ + 0.133508 CTP + 0.000709 Copper + 0.09158 L-Cysteine + 0.026166 DATP + 0.027017 DCTP + 0.027017 DGTP + 0.026166 DTTP + 0.000223 Flavin adenine dinucleotide oxidized + 0.006715 Fe2+ + 0.007808 Iron (Fe3+) + 0.26316 L-Glutamine + 0.26316 L-Glutamate + 0.612638 Glycine + 0.215096 GTP + 48.6015 H2O + 0.094738 L-Histidine + 0.290529 L-Isoleucine + 0.195193 Potassium + 0.450531 L-Leucine + 0.343161 L-Lysine + 0.153686 L-Methionine + 0.008675 Magnesium + 0.000223 5,10-Methylenetetrahydrofolate + 0.000691 Manganese + 0.0001 Menaquinol 8 + 0.001831 Nicotinamide adenine dinucleotide + 0.000447 Nicotinamide adenine dinucleotide phosphate + 0.185265 L-Phenylalanine + 0.221055 L-Proline + 0.000223 Pyridoxal 5'-phosphate + 0.000223 Riboflavin C17H20N4O6 + 0.215792 L-Serine + 0.004338 Sulfate + 0.000223 5,6,7,8-Tetrahydrofolate + 0.000223 Thiamine diphosphate + 0.253687 L-Threonine + 0.056843 L-Tryptophan + 0.137896 L-Tyrosine + 0.1 Undecaprenyl-diphospho-N-acetylmuramoyl-(N-acetylglucosamine)-L-ala-D-glu-meso-2,6-diaminopimeloyl-D-ala-D-ala + 0.144104 UTP + 0.423162 L-Valine + 0.000341 Zinc => 53.95 ADP + 53.95 H+ + 53.9457 Phosphate + 0.773903 Diphosphate